Terpenoid backbone biosynthesis in Neisseria meningitidis LNP21362
Subsystem of 1386087.3 (emmamglass/PATHGENN), a genome-scale metabolic model of Neisseria meningitidis LNP21362. It holds 10 reactions and 9 genes.
The model file names no subsystems; reactions are grouped by the subsystem or pathway that their identifiers have in BiGG, VMH, KEGG or MetaCyc, so a group may be only a fragment of its pathway.
Gene identifiers with a prefix, such as nme:NMB1310, appear to be sequence matches in KEGG and can belong to other species.

- 2-C-methyl-D-erythritol2-4-cyclodiphosphate + 2 H+ + 2 Reducedferredoxin <-> 1-Hydroxy-2-methyl-2-butenyl 4-diphosphate + H2O + 2 Oxidizedferredoxin in the cytosol. (E)-4-hydroxy-3-methylbut-2-en-1-yl-diphosphate:oxidized ferredoxin (EC 1.17.7.1), encoded by nme:NMB1310.
- NADH + H+ + 1-Hydroxy-2-methyl-2-butenyl 4-diphosphate -> DMAPP + H2O + NAD in the cytosol. (E)-4-hydroxy-3-methylbut-2-en-1-yl diphosphate reductase (EC 1.17.1.2), encoded by sth:STH1670 or nme:NMB1831.
- Isopentenyldiphosphate + DMAPP -> PPi + H+ + Geranyldiphosphate in the cytosol. (2E,6E)-farnesyl diphosphate synthetase (EC 2.5.1.1), encoded by nmh:NMBH4476_0255.
- Geranyldiphosphate + Isopentenyldiphosphate -> PPi + H+ + Farnesyldiphosphate in the cytosol. (2E,6E)-farnesyl diphosphate synthase (EC 2.5.1.10), encoded by nmh:NMBH4476_0255.
- Farnesyldiphosphate + 5 Isopentenyldiphosphate -> Farnesylfarnesylgeraniol + 5 PPi + 5 H+ in the cytosol. (2E,6E)-Farnesyl-Diphosphate:Isopentenyl-Diphosphate Farnesyltranstransferase (Adding 5 Isopentenyl Units) (EC 2.5.1.90), encoded by nme:NMB0326.
- NADPH + H+ + 1-Hydroxy-2-methyl-2-butenyl 4-diphosphate -> H2O + NADP + Isopentenyldiphosphate in the cytosol. (E)-4-hydroxy-3-methylbut-2-en-1-yl diphosphate reductase (EC 1.17.1.2), encoded by sth:STH1670 or nme:NMB1831.
- 7 Isopentenyldiphosphate + trans,trans,cis-Geranylgeranyl diphosphate -> Bactoprenyl diphosphate + 7 PPi + 7 H+ in the cytosol. Di-Trans,Poly-Cis-Decaprenyl-Diphosphate:Isopentenyl-Diphosphate (EC 2.5.1.31), encoded by nme:NMB0186.
- CMP + 2-C-methyl-D-erythritol2-4-cyclodiphosphate -> 2-phospho-4--cytidine5-diphospho-2-C-methyl-D-erythritol in the cytosol. 2-C-methyl-D-erythritol 2,4-cyclodiphosphate synthase (EC 4.6.1.12), encoded by nme:NMB1512.
- 4--cytidine5-diphospho-2-C-methyl-D-erythritol + ATP <-> ADP + H+ + 2-phospho-4--cytidine5-diphospho-2-C-methyl-D-erythritol in the cytosol. Cdp-Me Kinase (EC 2.7.1.148), encoded by nme:NMB0874.
- 2-C-methyl-D-erythritol4-phosphate + NADP <-> NADPH + H+ + 1-deoxy-D-xylulose5-phosphate in the cytosol. 1-Deoxy-D-xylulose-5-phosphate isomeroreductase (EC 1.1.1.267), encoded by nmw:NMAA_1794.

Genes: nme:NMB0186, nme:NMB1310, nme:NMB1512, sth:STH1670, nme:NMB1831, nme:NMB0326, nmw:NMAA_1794, nmh:NMBH4476_0255, nme:NMB0874